One subsystem of BiGGr 562_15196, a genome-scale metabolic model of Escherichia coli (genome 562.15196): 12 reactions and 20 genes.
The model file names no subsystems; reactions are grouped by the subsystem or pathway that their identifiers have in BiGG, VMH, KEGG or MetaCyc, so a group may be only a fragment of its pathway.

reaction | equation | compartment | EC | gene rule | PMID
Sulfate adenyltransferase | ATP(4-) + GTP(4-) + water + sulfate => 5'-adenylyl sulfate(2-) + GDP(3-) + hydrogenphosphate + diphosphate(3-) | cytosol | 2.7.7.4 | AOILFCCJ_02596 and AOILFCCJ_02597 | -
adenylyl-sulfate kinase | 5'-adenylyl sulfate(2-) + ATP(4-) => ADP(3-) + hydron + 3'-phosphonato-5'-adenylyl sulfate(4-) | cytosol | 2.7.1.25 | AOILFCCJ_02598 | -
sulfite reductase (NADPH2) | 5 hydron + 3 NADPH(4-) + sulfite => 3 water + hydrogen sulfide + 3 NADP(3-) | cytosol | 1.8.1.2 | AOILFCCJ_02585 and AOILFCCJ_02586 | -
cysteine synthase | O-acetyl-L-serine + hydrogen sulfide => acetate + L-cysteine zwitterion + hydron | cytosol | 2.5.1.47, 2.5.1.65 | AOILFCCJ_02903 or AOILFCCJ_02909 | -
Cysteine Desulfhydrase | L-cysteine zwitterion + water => hydrogen sulfide + ammonium + pyruvate | cytosol | 4.4.1.1, 4.4.1.28, 4.4.1.8 | AOILFCCJ_02239 or AOILFCCJ_01466 | -
cysteine transaminase irreversible | 2-oxoglutarate(2-) + L-cysteine zwitterion => L-glutamate(1-) + 3-mercaptopyruvate | cytosol | 2.6.1.1, 2.6.1.3 | AOILFCCJ_04399 | -
3-mercaptopyruvate sulfurtransferase | hydrogen cyanide + 3-mercaptopyruvate => hydron + pyruvate + thiocyanate | cytosol | 2.8.1.2 | AOILFCCJ_02804 | -
L-cysteine sulfinic acid desulfurase | 3-sulfinato-L-alaninate(2-) + 2 hydron => L-alanine + sulfur dioxide | cytosol | 4.1.1.12, 4.4.1.1 | AOILFCCJ_02538 or AOILFCCJ_03681 | -
serine O-acetyltransferase | acetyl-CoA(4-) + L-serine <=> O-acetyl-L-serine + coenzyme A(4-) | cytosol | 2.3.1.30 | AOILFCCJ_01603 | -
3',5'-bisphosphate nucleotidase | water + adenosine 3',5'-bismonophosphate(4-) => adenosine 5'-monophosphate(2-) + hydrogenphosphate | cytosol | 3.1.3.7, 3.1.3.97 | AOILFCCJ_00921 | -
alanyl aminopeptidase (cys-gly) | L-cysteinylglycine zwitterion + water => L-cysteine zwitterion + glycine | cytosol | 3.4.11.1, 3.4.11.2, 3.4.11.23 | AOILFCCJ_04395 or AOILFCCJ_00883 or AOILFCCJ_02802 or AOILFCCJ_00492 | -
D-cysteine desulfhydrase | D-cysteine zwitterion + water => hydrogen sulfide + ammonium + pyruvate | cytosol | 4.4.1.15 | AOILFCCJ_03438 | -

Subsystem: Cysteine Metabolism